BUTANOATE METABOLISM in an organism or community that the file does not name
Subsystem of Reduced_model_CF_ZeLa_P4_Bio146 (LewisLabUCSD/iCHO3K), a genome-scale metabolic model of an organism or community that the file does not name. It holds 5 reactions and 10 genes.

reaction | equation | compartment | EC | gene rule | PMID
Butanoyl-CoA:oxygen 2-oxidoreductase | flavin adenine dinucleotide oxidized + butanoyl-coa → flavin adenine dinucleotide reduced + crotonoyl-coa | mitochondrion | 1.3.3.6, 1.3.8.1, 1.3.8.7 | Acads or Acadm or Acadsb or Acad11 or Acad9 | -
3-hydroxybutyryl-CoA dehydratase, mitochondrial | h2o + crotonoyl-coa ⇌ (r)-3-hydroxybutanoyl-coa(4-) | mitochondrion | 4.2.1.55 | Echdc2 | -
(R)-3-Hydroxybutanoate:NAD+ oxidoreductase | nicotinamide adenine dinucleotide + (r)-3-hydroxybutanoate ⇌ proton + nicotinamide adenine dinucleotide - reduced + acetoacetate | mitochondrion | 1.1.1.30 | Bdh1 or Bdh1 | -
2-Hydroxyglutarate:(acceptor) 2-oxidoreductase | flavin adenine dinucleotide oxidized + 2-hydroxyglutarate → 2-oxoglutarate + flavin adenine dinucleotide reduced | mitochondrion | 1.1.99.2 | L2hgdh or D2hgdh | -
HMR_0719 | proton + nicotinamide adenine dinucleotide - reduced + 2-oxoglutarate → nicotinamide adenine dinucleotide + 2-hydroxyglutarate | cytosol | - | Phgdh | -